Vitamin B6 metabolism in Bifidobacterium animalis subsp lactis BLC1
Subsystem of AGORA2 Bifidobacterium animalis subsp lactis BLC1, a genome-scale metabolic model of Bifidobacterium animalis subsp lactis BLC1, version 2.01. It holds 6 reactions and 9 genes.

reaction | equation | compartment | EC | gene rule | PMID
PLPS: Pyridoxine biosynthesis glutamine amidotransferase | Glyceraldehyde 3-phosphate + L-glutamine + D-ribulose 5-phosphate(2-) -> L-glutamate + 3 Water + proton + hydrogenphosphate + Pyridoxal 5-phosphate | cytosol | 2.4.2.- | BLC1_RS06925 or BLC1_RS06920 | -
OHPBAT: O-Phospho-4-hydroxy-L-threonine:2-oxoglutarate aminotransferase | L-glutamate + 2-Oxo-3-hydroxy-4-phosphobutanoate <-> 2-Oxoglutarate + O-Phospho-4-hydroxy-L-threonine | cytosol | 2.6.1.52 | 1075106.4.457.peg | -
4HTHRS: 4-Hydroxy-L-threonine synthase | Water + O-Phospho-4-hydroxy-L-threonine -> 4-Hydroxy-L-threonine + hydrogenphosphate | cytosol | 4.2.3.1 | WP_004218056.1 or BLC1_RS03645 | -
PYDAMK: Pyridoxamine Kinase | ATP + Pyridoxamine -> ADP + proton + Pyridoxamine 5-phosphate | cytosol | 2.7.1.35 | BLC1_RS05260 or (WP_004219201.1 or BLC1_RS07005) | -
PYDXK: Pyridoxal Kinase | ATP + Pyridoxal -> ADP + proton + Pyridoxal 5-phosphate | cytosol | 2.7.1.35 | 1075106.4.1056_11.peg | -
PYDXNK: Pyridoxine Kinase | ATP + Pyridoxine -> ADP + proton + Pyridoxine 5-phosphate | cytosol | 2.7.1.35 | BLC1_RS05260 or (WP_004219201.1 or BLC1_RS07005) | -

Genes: WP_004218056.1, BLC1_RS03645, 1075106.4.457.peg, BLC1_RS06925, BLC1_RS06920, BLC1_RS05260, WP_004219201.1, BLC1_RS07005, 1075106.4.1056_11.peg